Roseibacterium-elongatum (paromita98/RECONSTRUCTION-OF-GENOME-SCALE-METABOLIC-MODEL): urea cycle
Organism: Roseicyclus elongatus
5 reactions and 4 genes.

1. Carbon-dioxide:ammonia ligase (ADP-forming,carbamate-phosphorylating), EC 6.3.4.16, 2.7.2.5
   H2O + CO2 + NH3 + 2 ATP => Phosphate + 3 H+ + 2 ADP + Carbamoylphosphate  (cytosol)
   Genes: NZ_CP004372_1_249061_252384
   KEGG R00149; MetaNetX MNXR96884

2. Carbamoyl-phosphate:L-ornithine carbamoyltransferase, EC 2.1.3.3
   Carbamoylphosphate + Ornithine => Phosphate + H+ + Citrulline  (cytosol)
   Genes: NZ_CP004372_1_1842337_1841414
   KEGG R01398; MetaNetX MNXR102137

3. L-Citrulline:L-aspartate ligase (AMP-forming), EC 6.3.4.5
   ATP + Citrulline + L-Aspartate => PPi + 2 H+ + AMP + L-Argininosuccinate  (cytosol)
   Genes: NZ_CP004372_1_1138587_1137379
   MetaNetX MNXR95949

4. 2-(Nomega-L-arginino)succinate arginine-lyase (fumarate-forming), EC 4.3.2.1
   L-Argininosuccinate <=> Fumarate + L-Arginine  (cytosol)
   Genes: NZ_CP004372_1_1464061_1465437
   MetaNetX MNXR95948

5. L-Arginine amidinohydrolase, EC 3.5.3.1
   H2O + L-Arginine => Urea + Ornithine  (cytosol)
   KEGG R00551; MetaNetX MNXR95945

Genes: NZ_CP004372_1_249061_252384, NZ_CP004372_1_1464061_1465437, NZ_CP004372_1_1842337_1841414, NZ_CP004372_1_1138587_1137379